bin26.mdl (vicru93/Community-scale-metabolic-modelling-in-AD): Lysine degradation
Organism: an organism or community that the file does not name
4 reactions and 2 genes.
The model file names no subsystems; reactions are grouped by the subsystem or pathway that their identifiers have in BiGG, VMH, KEGG or MetaCyc, so a group may be only a fragment of its pathway.

- L-Lysine ⇌ L-beta-Lysine in the cytosol. L-Lysine 2,3-aminomutase (EC 5.4.3.2), encoded by bin26.fa_assembly.RAST.CDS.118_mRNA and bin26.fa_assembly.RAST.CDS.118.
- 2-Oxo-6-aminocaproate → H2O + H+ + delta1-Piperideine-2-carboxylate in the cytosol. 6-Amino-2-oxohexanoate cyclation, no gene assigned.
- NADPH + 2-Oxoglutarate + L-Lysine + H+ → Saccharopine + H2O + NADP in the cytosol. N6-(L-1,3-Dicarboxypropyl)-L-lysine:NADP+ oxidoreductase (L-lysine-forming) (EC 1.5.1.8), no gene assigned.
- H2O + NAD + 2-Aminoadipate 6-semialdehyde → NADH + 2 H+ + L-2-Aminoadipate in the cytosol. L-2-Aminoadipate-6-semialdehyde:NAD+ 6-oxidoreductase (EC 1.2.1.31), no gene assigned.